One subsystem of Salmonella_consensus_build_1 - 99287 (wbryant/incognito), a genome-scale metabolic model of Salmonella enterica subsp. enterica serovar Typhimurium str. LT2: 3 reactions and 3 genes.

- H2O + L-Glutamine → Ammonium + L-Glutamate in the cytosol. glutaminase (EC 1.4.1.13, 1.4.7.1, 3.5.1.2), encoded by yneH.
- H2O + Nicotinamide-adenine-dinucleotide-phosphate + L-Glutamate ⇌ H + Nicotinamide-adenine-dinucleotide-phosphate--reduced + Ammonium + 2-Oxoglutarate in the cytosol. glutamate dehydrogenase NADP (EC 1.4.1.13, 1.4.1.3, 1.4.1.4), encoded by gdhA.
- H2O + L-Glutamine → Ammonium + L-Glutamate in the periplasm. glutaminase (EC 1.4.1.13, 1.4.7.1, 3.5.1.2), encoded by ansB.

Subsystem: Glutamate Metabolism